Pyridoxine Metabolism in Yarrowia lipolytica CLIB122
Subsystem of Kavšček2015 - Genome-scale metabolic model of Yarrowia lipolytica (iMK735) (27410/group-assingment-team-10), a genome-scale metabolic model of Yarrowia lipolytica CLIB122. It holds 9 reactions and 3 genes.

reaction | equation | compartment | EC | gene rule | PMID
OHPBAT: O Phospho 4 hydroxy L threonine2 oxoglutarate aminotransferase | L Glutamate + 2 Oxo 3 hydroxy 4 phosphobutanoate <=> 2 Oxoglutarate + O Phospho 4 hydroxy L threonine | cytosol | 2.6.1.52 | YALI0F06468g | -
PYDXNK: pyridoxine kinase | ATP + Pyridoxine => ADP + H + Pyridoxine 5 phosphate | cytosol | 2.7.1.35 | YALI0A08668g | -
PDX5PO: pyridoxine 5 phosphate oxidase | O2 + Pyridoxine 5 phosphate <=> Hydrogen peroxide + Pyridoxal 5 phosphate | cytosol | 1.4.3.5 | YALI0D14322g | -
PYDXNO: pyridoxine oxidase | O2 + Pyridoxine <=> Hydrogen peroxide + Pyridoxal | cytosol | 1.4.3.5 | YALI0D14322g | -
PYDXK: pyridoxal kinase | ATP + Pyridoxal => ADP + H + Pyridoxal 5 phosphate | cytosol | 2.7.1.35 | YALI0A08668g | -
PYDXO: pyridoxal oxidase | 2 H2O + Ammonium + 0.5 O2 + Pyridoxal <=> 2 Hydrogen peroxide + Pyridoxamine | cytosol | 1.4.3.5 | YALI0D14322g | -
PYDAMK: pyridoxamine kinase | ATP + Pyridoxamine => ADP + H + Pyridoxamine 5 phosphate | cytosol | 2.7.1.35 | YALI0A08668g | -
HYPOE: hypothetical enyme | H2O + Pyridoxamine 5 phosphate => Phosphate + Pyridoxamine | cytosol | 3.1.3.74 | - | -
PYAM5PO: pyridoxamine 5 phosphate oxidase | H2O + O2 + Pyridoxamine 5 phosphate => Hydrogen peroxide + Ammonium + Pyridoxal 5 phosphate | cytosol | 1.4.3.5 | YALI0D14322g | -